Fructose and mannose metabolism in Holdemania filiformis
Subsystem of Holdemania_filiformis_VPI_J1_31B_1_DSM_12042 (opencobra/cobratoolbox), a genome-scale metabolic model of Holdemania filiformis. It holds 8 reactions and 14 genes.

reaction | equation | compartment | EC | gene rule | PMID
FBA2: D-Fructose 1-phosphate D-glyceraldehyde-3-phosphate-lyase | D-Fructose 1-phosphate ⇌ D-Glyceraldehyde + Dihydroxyacetone phosphate | cytosol | 4.1.2.13 | 545696.5.peg.1066 or 545696.5.peg.1579 or 545696.5.peg.401 or 545696.5.peg.523 or 545696.5.peg.658 or 545696.5.peg.734 | -
FCLPA: L-fuculose 1-phosphate aldolase | L-Fuculose 1-phosphate ⇌ Dihydroxyacetone phosphate + (S)-lactaldehyde | cytosol | 4.1.2.17 | 545696.5.peg.1987 | -
RMPA: Rhamnulose-1-phosphate aldolase | L-Rhamnulose 1-phosphate ⇌ Dihydroxyacetone phosphate + (S)-lactaldehyde | cytosol | 4.1.2.19 | 545696.5.peg.342 | -
FCI: L-fucose isomerase | L-fucose ⇌ L-fuculose | cytosol | 5.3.1.3 | 545696.5.peg.1989 | -
HEX7: hexokinase (D-fructose:ATP) | ATP + D-Fructose → H+ + ADP + D-Fructose 6-phosphate | cytosol | 2.7.1.1, 2.7.1.4 | 545696.5.peg.3196 or 545696.5.peg.394 | -
MAN6PI: mannose-6-phosphate isomerase | D-Mannose 6-phosphate ⇌ D-Fructose 6-phosphate | cytosol | 5.3.1.8 | 545696.5.peg.396 | -
PMANM: phosphomannomutase | D-Mannose 1-phosphate ⇌ D-Mannose 6-phosphate | cytosol | 5.4.2.8 | 545696.5.peg.233 | -
RMI: L-rhamnose isomerase | L-Rhamnose ⇌ L-Rhamnulose | cytosol | 5.3.1.14 | 545696.5.peg.341 | -

Genes: 545696.5.peg.1066, 545696.5.peg.1579, 545696.5.peg.401, 545696.5.peg.523, 545696.5.peg.658, 545696.5.peg.734, 545696.5.peg.1989, 545696.5.peg.1987, 545696.5.peg.3196, 545696.5.peg.394, 545696.5.peg.396, 545696.5.peg.233, 545696.5.peg.341, 545696.5.peg.342